Propanoate metabolism in Acinetobacter baumannii WC 348
Subsystem of AGORA2 Acinetobacter baumannii WC 348, a genome-scale metabolic model of Acinetobacter baumannii WC 348, version 2.01. It holds 8 reactions and 10 genes.

1. Acetoacetyl Coenzyme A:Acetate Coa-Transferase, EC 6.2.1.16
   Acetoacetate + ATP + CoA → Acetoacetyl-CoA + AMP + Diphosphate  (cytosol)
   Genes: (ACINWC348_RS14745 or ACINWC348_RS22490) or (unknown gene and (ACINWC348_RS16360 or ACINWC348_RS14745 or ACINWC348_RS22490))

2. Acetate Coenzyme A Ligase (ADP-Forming), EC 6.2.1.13
   ATP + CoA + Propionate → ADP + phosphate + Propanoyl-CoA  (cytosol)
   Genes: ACINWC348_RS09600 and unknown gene

3. 2-Methylcitrate Synthase, EC 2.3.3.5
   H2O + Oxaloacetate + Propanoyl-CoA → 2-methylcitrate(3-) + CoA + H+  (cytosol)
   Genes: ACINWC348_RS15955

4. 2-methylcitrate dehydratase, EC 4.2.1.79
   2-methylcitrate(3-) → (Z)-but-2-ene-1,2,3-tricarboxylate + H2O  (cytosol)
   Genes: ACINWC348_RS15950

5. 2-Methylisocitrate Dehydratase, EC 4.2.1.99
   (Z)-but-2-ene-1,2,3-tricarboxylate + H2O ⇌ (2S,3R)-3-hydroxybutane-1,2,3-tricarboxylate  (cytosol)
   Genes: ACINWC348_RS17360

6. methylisocitrate lyase, EC 4.1.3.30
   (2S,3R)-3-hydroxybutane-1,2,3-tricarboxylate ⇌ Pyruvate + Succinate  (cytosol)
   Genes: ACINWC348_RS15960

7. Phosphate acetyltransferase, EC 2.3.1.8
   phosphate + Propanoyl-CoA → CoA + Propanoyl phosphate  (cytosol)
   Genes: ACINWC348_RS14330

8. Propionate kinase, EC 2.7.2.1
   ADP + Propanoyl phosphate ⇌ ATP + Propionate  (cytosol)
   Genes: ACINWC348_RS14325